Pathway: O-Antigen nucleotide sugar biosynthesis - Sulfitobacter sp. CB2047
KEGG pathway sulb00541
Organism: Sulfitobacter sp. CB2047 (Prokaryotes > Bacteria > Alphaproteobacteria > Sulfitobacter)
The steps and any description are KEGG's general ones. This genome's genes are matched to them by orthology.
Only part of this genome's gene assignments is listed here.
Class: Metabolism > Glycan biosynthesis and metabolism

dTDP-L-Rha biosynthesis, Glc-1P => dTDP-L-Rha (module M00793, complete in this genome):
(1) D-Glucose 1-phosphate => dTDP-glucose. dTTP + D-Glucose 1-phosphate <=> Diphosphate + dTDP-glucose (R02328, EC 2.7.7.24). Catalysed by glucose-1-phosphate thymidylyltransferase: rfbA (IV89_003716).
(2) dTDP-glucose => dTDP-4-oxo-6-deoxy-D-glucose. dTDP-glucose <=> dTDP-4-oxo-6-deoxy-D-glucose + H2O (R06513, EC 4.2.1.46). Catalysed by dTDP-glucose 4,6-dehydratase: rfbB (IV89_003718).
(3) dTDP-4-oxo-6-deoxy-D-glucose <=> dTDP-4-dehydro-beta-L-rhamnose (R06514, EC 5.1.3.13). Catalysed by dTDP-4-dehydrorhamnose 3,5-epimerase: rfbC (IV89_003719).
(4) dTDP-4-dehydro-beta-L-rhamnose => dTDP-L-rhamnose. dTDP-L-rhamnose + NADP+ <=> dTDP-4-dehydro-beta-L-rhamnose + NADPH + H+ (R02777, EC 1.1.1.133). Catalysed by dTDP-4-dehydrorhamnose reductase: rfbD (IV89_003717).

UDP-GalNAcA biosynthesis, UDP-GlcNAc => UDP-GalNAcA (module M01036, partly present):
(1) UDP-N-acetyl-alpha-D-glucosamine => UDP-N-acetyl-2-amino-2-deoxy-D-glucuronate. UDP-N-acetyl-alpha-D-glucosamine + 2 NAD+ + H2O <=> UDP-N-acetyl-2-amino-2-deoxy-D-glucuronate + 2 NADH + 2 H+ (R00421, EC 1.1.1.136). Catalysed by UDP-N-acetyl-D-glucosamine/UDP-N-acetyl-D-galactosamine dehydrogenase: tviB (IV89_003704).
(2) UDP-N-acetyl-2-amino-2-deoxy-D-glucuronate <=> UDP-N-acetyl-D-galactosaminuronic acid. Reaction R08706.
(3) From the substrate of step 1: UDP-N-acetyl-alpha-D-glucosamine => UDP-N-acetyl-D-galactosamine. Reaction R00418.
(4) UDP-N-acetyl-D-galactosamine => UDP-N-acetyl-D-galactosaminuronic acid. UDP-N-acetyl-D-galactosamine + 2 NAD+ + H2O <=> UDP-N-acetyl-D-galactosaminuronic acid + 2 NADH + 2 H+ (R06894, EC 1.1.1.-). Catalysed by UDP-N-acetyl-D-glucosamine/UDP-N-acetyl-D-galactosamine dehydrogenase: tviB.

Further reactions:
- UDP-glucose => UDP-glucuronate. UDP-glucose + H2O + 2 NAD+ <=> UDP-glucuronate + 2 NADH + 2 H+ (R00286, EC 1.1.1.22). Catalysed by UDPglucose 6-dehydrogenase: IV89_000505, IV89_003689.
- D-Arabinose 5-phosphate => 3-Deoxy-D-manno-octulosonate 8-phosphate. 3-Deoxy-D-manno-octulosonate 8-phosphate + Orthophosphate <=> Phosphoenolpyruvate + D-Arabinose 5-phosphate + H2O (R03254, EC 2.5.1.55). Catalysed by 2-dehydro-3-deoxyphosphooctonate aldolase (KDO 8-P synthase): kdsA (IV89_001136).
- UDP-2-acetamido-2,6-dideoxy-beta-L-talose <=> UDP-N-acetyl-beta-L-fucosamine (R10676, EC 5.1.3.28). Catalysed by UDP-N-acetyl-L-fucosamine synthase: wecB (IV89_003701).
- GDP-mannose => GDP-4-dehydro-6-deoxy-D-mannose. GDP-mannose <=> GDP-4-dehydro-6-deoxy-D-mannose + H2O (R00888, EC 4.2.1.47). Catalysed by GDPmannose 4,6-dehydratase: gmd (IV89_000754).
- D-Mannose 1-phosphate <=> GDP-mannose. GTP + D-Mannose 1-phosphate <=> Diphosphate + GDP-mannose (R00885, EC 2.7.7.13). Catalysed by mannose-1-phosphate guanylyltransferase / mannose-6-phosphate isomerase: IV89_000752.
- D-Glucose 1-phosphate <=> UDP-glucose. UTP + D-Glucose 1-phosphate <=> Diphosphate + UDP-glucose (R00289, EC 2.7.7.9). Catalysed by UTP--glucose-1-phosphate uridylyltransferase: galU (IV89_000459).
- N-Acetyl-alpha-D-glucosamine 1-phosphate => UDP-N-acetyl-alpha-D-glucosamine. UTP + N-Acetyl-alpha-D-glucosamine 1-phosphate <=> Diphosphate + UDP-N-acetyl-alpha-D-glucosamine (R00416, EC 2.7.7.23). Catalysed by bifunctional UDP-N-acetylglucosamine pyrophosphorylase / glucosamine-1-phosphate N-acetyltransferase: glmU (IV89_001472).

Modules complete in this genome:
- dTDP-L-Rha biosynthesis, Glc-1P => dTDP-L-Rha (M00793)
